SRR9274985.asm1 (Gibbons-Lab/2021_microbiome_course_data): Membrane Lipid Metabolism
Organism: an organism or community that the file does not name
34 reactions and 4 genes.
The model file names no subsystems; reactions are grouped by the subsystem or pathway that their identifiers have in BiGG, VMH, KEGG or MetaCyc, so a group may be only a fragment of its pathway.

reaction | equation | compartment | EC | gene rule | PMID
ACACT3r: Acetyl-CoA C-acyltransferase (hexanoyl-CoA) (r) | Acetyl-CoA + Hexanoyl-CoA (n-C6:0CoA) <=> 3-Oxooctanoyl-CoA + CoA | cytosol | 2.3.1.9 | - | -
HACD3: 3-hydroxyacyl-CoA dehydrogenase (3-oxooctanoyl-CoA) | 3-Oxooctanoyl-CoA + H+ + NADH <=> (S)-3-Hydroxyoctanoyl-CoA + NAD+ | cytosol | 1.1.1.211, 1.1.1.35 | k141_31_15 | -
ECOAH3: 3-hydroxyacyl-CoA dehydratase (3-hydroxyoctanoyl-CoA) | (S)-3-Hydroxyoctanoyl-CoA <=> H2O + Trans-Oct-2-enoyl-CoA | cytosol | 4.2.1.17, 4.2.1.74 | k141_31_15 | -
ACOAD3f: Acyl-CoA dehydrogenase (octanoyl-CoA) | FAD + Octanoyl-CoA (n-C8:0CoA) <=> FADH2 + Trans-Oct-2-enoyl-CoA | cytosol | 1.3.3.6, 1.3.8.7, 1.3.8.8, 1.3.99.-, 1.3.99.3 | - | -
HACD3i: 3-hydroxyacyl-CoA dehydrogenase (3-oxooctanoyl-CoA) | (S)-3-Hydroxyoctanoyl-CoA + NAD+ => 3-Oxooctanoyl-CoA + H+ + NADH | cytosol | 1.1.1.211, 1.1.1.35 | k141_31_15 | -
ACACT4r: Acetyl-CoA C-acyltransferase (octanoyl-CoA) (r) | Acetyl-CoA + Octanoyl-CoA (n-C8:0CoA) <=> 3-Oxodecanoyl-CoA + CoA | cytosol | 2.3.1.16, 2.3.1.9 | - | -
HACD4: 3-hydroxyacyl-CoA dehydrogenase (3-oxodecanoyl-CoA) | 3-Oxodecanoyl-CoA + H+ + NADH <=> (S)-3-Hydroxydecanoyl-CoA + NAD+ | cytosol | 1.1.1.211, 1.1.1.35 | k141_31_15 | -
ECOAH4: 3-hydroxyacyl-CoA dehydratase (3-hydroxydecanoyl-CoA) | (S)-3-Hydroxydecanoyl-CoA <=> Trans-Dec-2-enoyl-CoA + H2O | cytosol | 4.2.1.17, 4.2.1.74 | k141_31_15 | -
HACD4i: 3-hydroxyacyl-CoA dehydrogenase (3-oxodecanoyl-CoA) | (S)-3-Hydroxydecanoyl-CoA + NAD+ => 3-Oxodecanoyl-CoA + H+ + NADH | cytosol | 1.1.1.211, 1.1.1.35 | k141_31_15 | -
ACCOAC: Acetyl-CoA carboxylase | Acetyl-CoA + ATP + Bicarbonate => ADP + H+ + Malonyl CoA + Phosphate | cytosol | 6.4.1.2 | k141_70_7 or k141_70_8 or (k141_70_7 and k141_70_8) | -
MCOATA: Malonyl-CoA-ACP transacylase | Acyl carrier protein + Malonyl CoA <=> CoA + Malonyl-[acyl-carrier protein] | cytosol | 2.3.1.-, 2.3.1.0, 2.3.1.39, 2.3.1.85, 2.3.1.86 | k141_70_9 | -
CTECOAI6: 3-cis-2-trans-enoyl-CoA isomerase | Tetradecenoyl-CoA (n-C14:1CoA) <=> Trans-Tetradec-2-enoyl-CoA | cytosol | 5.3.3.8 | k141_31_15 | -
ECOAH6: 3-hydroxyacyl-CoA dehydratase (3-hydroxytetradecanoyl-CoA) | (S)-3-Hydroxytetradecanoyl-CoA <=> H2O + Trans-Tetradec-2-enoyl-CoA | cytosol | 4.2.1.17, 4.2.1.74 | k141_31_15 | -
CTECOAI7: 3-cis-2-trans-enoyl-CoA isomerase | Hexadecenoyl-CoA (n-C16:1CoA) <=> Trans-Hexadec-2-enoyl-CoA | cytosol | 5.3.3.8 | k141_31_15 | -
ECOAH7: 3-hydroxyacyl-CoA dehydratase (3-hydroxyhexadecanoyl-CoA) | (S)-3-Hydroxyhexadecanoyl-CoA <=> H2O + Trans-Hexadec-2-enoyl-CoA | cytosol | 4.2.1.17, 4.2.1.74 | k141_31_15 | -
CTECOAI8: 3-cis-2-trans-enoyl-CoA isomerase | Octadecenoyl-CoA (n-C18:1CoA) <=> Trans-Octadec-2-enoyl-CoA | cytosol | 5.3.3.8 | k141_31_15 | -
ECOAH8: 3-hydroxyacyl-CoA dehydratase (3-hydroxyoctadecanoyl-CoA) | (S)-3-Hydroxyoctadecanoyl-CoA <=> H2O + Trans-Octadec-2-enoyl-CoA | cytosol | 4.2.1.134, 4.2.1.17 | k141_31_15 | -
HVCD: 3-hydroxyacyl-CoA dehydrogenase (3-hydroxyacyl-CoA dehydrogenase (3-oxovaleryl-CoA)) | 3-Ocopentanoyl-CoA + H+ + NADH <=> 3-Hydroxypentoyl-CoA + NAD+ | cytosol | - | k141_31_15 | -
VECOAH: 3-hydroxyacyl-CoA dehydratase (3-hydroxypentanoyl-CoA) | 3-Hydroxypentoyl-CoA <=> H2O + Pent-2-enoyl-CoA | cytosol | - | k141_31_15 | -
ECOAH1: 3-hydroxyacyl-CoA dehydratase (3-hydroxybutanoyl-CoA) | (S)-3-Hydroxybutanoyl-CoA <=> Crotonoyl-CoA + H2O | cytosol | 4.2.1.150, 4.2.1.17, 4.2.1.55 | k141_31_15 | -
ECOAH2: 3-hydroxyacyl-CoA dehydratase (3-hydroxyhexanoyl-CoA) | (S)-3-Hydroxyhexanoyl-CoA <=> H2O + Trans-Hex-2-enoyl-CoA | cytosol | 4.2.1.17, 4.2.1.74 | k141_31_15 | -
ECOAH5: 3-hydroxyacyl-CoA dehydratase (3-hydroxydodecanoyl-CoA) | (S)-3-Hydroxydodecanoyl-CoA <=> Trans-Dodec-2-enoyl-CoA + H2O | cytosol | 4.2.1.17, 4.2.1.74 | k141_31_15 | -
HACD1: 3-hydroxyacyl-CoA dehydrogenase (acetoacetyl-CoA) | Acetoacetyl-CoA + H+ + NADH <=> (S)-3-Hydroxybutanoyl-CoA + NAD+ | cytosol | 1.1.1.35 | k141_31_15 | -
HACD1i: 3-hydroxyacyl-CoA dehydrogenase (acetoacetyl-CoA) | (S)-3-Hydroxybutanoyl-CoA + NAD+ => Acetoacetyl-CoA + H+ + NADH | cytosol | 1.1.1.35 | k141_31_15 | -
HACD2: 3-hydroxyacyl-CoA dehydrogenase (3-oxohexanoyl-CoA) | 3-Oxohexanoyl-CoA + H+ + NADH <=> (S)-3-Hydroxyhexanoyl-CoA + NAD+ | cytosol | 1.1.1.211, 1.1.1.35 | k141_31_15 | -
HACD2i: 3-hydroxyacyl-CoA dehydrogenase (3-oxohexanoyl-CoA) | (S)-3-Hydroxyhexanoyl-CoA + NAD+ => 3-Oxohexanoyl-CoA + H+ + NADH | cytosol | 1.1.1.211, 1.1.1.35 | k141_31_15 | -
HACD5: 3-hydroxyacyl-CoA dehydrogenase (3-oxododecanoyl-CoA) | 3-Oxododecanoyl-CoA + H+ + NADH <=> (S)-3-Hydroxydodecanoyl-CoA + NAD+ | cytosol | 1.1.1.211, 1.1.1.35 | k141_31_15 | -
HACD5i: 3-hydroxyacyl-CoA dehydrogenase (3-oxododecanoyl-CoA) | (S)-3-Hydroxydodecanoyl-CoA + NAD+ => 3-Oxododecanoyl-CoA + H+ + NADH | cytosol | 1.1.1.211, 1.1.1.35 | k141_31_15 | -
HACD6: 3-hydroxyacyl-CoA dehydrogenase (3-oxotetradecanoyl-CoA) | 3-Oxotetradecanoyl-CoA + H+ + NADH <=> (S)-3-Hydroxytetradecanoyl-CoA + NAD+ | cytosol | 1.1.1.211, 1.1.1.35 | k141_31_15 | -
HACD6i: 3-hydroxyacyl-CoA dehydrogenase (3-oxotetradecanoyl-CoA) | (S)-3-Hydroxytetradecanoyl-CoA + NAD+ => 3-Oxotetradecanoyl-CoA + H+ + NADH | cytosol | 1.1.1.211, 1.1.1.35 | k141_31_15 | -
HACD7: 3-hydroxyacyl-CoA dehydrogenase (3-oxohexadecanoyl-CoA) | 3-Oxohexadecanoyl-CoA + H+ + NADH <=> (S)-3-Hydroxyhexadecanoyl-CoA + NAD+ | cytosol | 1.1.1.211, 1.1.1.35 | k141_31_15 | -
HACD7i: 3-hydroxyacyl-CoA dehydrogenase (3-oxohexadecanoyl-CoA) | (S)-3-Hydroxyhexadecanoyl-CoA + NAD+ => 3-Oxohexadecanoyl-CoA + H+ + NADH | cytosol | 1.1.1.211, 1.1.1.35 | k141_31_15 | -
HACD8: 3-hydroxyacyl-CoA dehydrogenase (3-oxooctadecanoyl-CoA), peroxisomal | 3-Oxooctadecanoyl-CoA + H+ + NADH <=> (S)-3-Hydroxyoctadecanoyl-CoA + NAD+ | cytosol | 1.1.1.35 | k141_31_15 | -
HACD8i: 3-hydroxyacyl-CoA dehydrogenase (3-oxooctadecanoyl-CoA) | (S)-3-Hydroxyoctadecanoyl-CoA + NAD+ => 3-Oxooctadecanoyl-CoA + H+ + NADH | cytosol | 1.1.1.35 | k141_31_15 | -

Genes: k141_70_7, k141_70_8, k141_31_15, k141_70_9